Pathway: Pentose and glucuronate interconversions - Clostridium tetani E88
KEGG pathway ctc00040
Organism: Clostridium tetani E88 (Prokaryotes > Bacteria > Clostridia > Clostridium)
Derived from the reference map by orthology, which does not show that the pathway is active here.
Class: Metabolism > Carbohydrate metabolism

[Reactions]
D-Glucose 1-phosphate => UDP-glucose. UTP + D-Glucose 1-phosphate <=> Diphosphate + UDP-glucose (R00289, EC 2.7.7.9). Catalysed by UTP--glucose-1-phosphate uridylyltransferase: CTC_02269.
D-Ribulose 5-phosphate <=> D-Xylulose 5-phosphate (R01529, EC 5.1.3.1). Catalysed by ribulose-phosphate 3-epimerase: CTC_01227.
D-Ribulose 1-phosphate <=> Glycerone phosphate + Glycolaldehyde (R12696, EC 4.1.2.17). Catalysed by L-fuculose-phosphate aldolase: CTC_00944.
